Ascorbate and aldarate metabolism in Negativibacillus massiliensis (metagenomic species pangenome msp_0203)
Subsystem of Gut microbiome atlas model msp_0203, a genome-scale metabolic model of Negativibacillus massiliensis (metagenomic species pangenome msp_0203). It holds 4 reactions.
The model file names no subsystems; reactions are grouped by the subsystem or pathway that their identifiers have in BiGG, VMH, KEGG or MetaCyc, so a group may be only a fragment of its pathway.

- D-Glucarate -> H2O + 5-Dehydro-4-deoxy-D-glucarate in the cytosol. D-Glucarate hydro-lyase (EC 4.2.1.40), no gene assigned.
- L-Ascorbate + H+ + Protein N-pros-phosphohistidine -> Protein histidine + L-Ascorbate 6-phosphate in the cytosol. rxn07486 (EC 2.7.1.69), no gene assigned.
- H2O + L-Galactose 1-phosphate -> Phosphate + H+ + L-Galactose in the cytosol. rxn07489 (EC 3.1.3.-), no gene assigned.
- D-Glucarate -> H2O + 2-Dehydro-3-deoxy-D-glucarate in the cytosol. D-glucarate hydro-lyase (EC 4.2.1.40), no gene assigned.